One subsystem of AGORA2 Streptococcus agalactiae GB00874, a genome-scale metabolic model of Streptococcus agalactiae GB00874, version 2.01: 18 reactions and 3 genes.

1. Hydrolysis of L-alanyl-L-aspartate, EC 3.4.11.23
   L-alanyl-L-aspartate + H2O <-> L-alanine + L-aspartate  (cytosol)
   Genes: (QOR44_RS04050 [WP_000631567.1] or SAG0343_RS115030) or SAG0343_RS119975
   MetaNetX MNXR63966

2. Hydrolysis of L-alanyl-L-glutamine, EC 3.4.11.23
   L-alanyl-L-glutamine + H2O <-> L-alanine + L-glutamine  (cytosol)
   Genes: (QOR44_RS04050 [WP_000631567.1] or SAG0343_RS115030) or SAG0343_RS119975
   MetaNetX MNXR63967

3. Hydrolysis of L-alanyl-L-glutamate, EC 3.4.11.23
   L-alanyl-L-glutamate + H2O <-> L-alanine + L-glutamate  (cytosol)
   Genes: (SAG0343_RS115030 or QOR44_RS04050 [WP_000631567.1]) or SAG0343_RS119975
   MetaNetX MNXR46338

4. Hydrolysis of L-alanylglycine, EC 3.4.11.23
   L-alanylglycine + H2O <-> L-alanine + Glycine  (cytosol)
   Genes: (QOR44_RS04050 [WP_000631567.1] or SAG0343_RS115030) or SAG0343_RS119975
   MetaNetX MNXR63968

5. Hydrolysis of L-alanyl-L-histidine, EC 3.4.11.23
   L-alanyl-L-histidine + H2O <-> L-alanine + L-histidine  (cytosol)
   Genes: (QOR44_RS04050 [WP_000631567.1] or SAG0343_RS115030) or SAG0343_RS119975
   MetaNetX MNXR63969

6. Hydrolysis of L-alanyl-L-leucine, EC 3.4.11.23
   L-alanyl-L-leucine + H2O <-> L-alanine + L-leucine  (cytosol)
   Genes: (SAG0343_RS115030 or QOR44_RS04050 [WP_000631567.1]) or SAG0343_RS119975
   MetaNetX MNXR14387

7. Hydrolysis of L-alanyl-L-threonine, EC 3.4.11.23
   L-alanyl-L-threonine + H2O <-> L-alanine + L-threonine  (cytosol)
   Genes: (SAG0343_RS115030 or QOR44_RS04050 [WP_000631567.1]) or SAG0343_RS119975
   MetaNetX MNXR80879

8. Hydrolysis of L-methionyl-L-alanine, EC 3.4.11.23
   H2O + L-methionyl-L-alanine <-> L-alanine + L-methionine  (cytosol)
   Genes: (QOR44_RS04050 [WP_000631567.1] or SAG0343_RS115030) or SAG0343_RS119975
   MetaNetX MNXR80876

9. Hydrolysis of Glycyl-L-methionine, EC 3.4.11.23
   Glycyl-L-methionine + H2O <-> Glycine + L-methionine  (cytosol)
   Genes: (QOR44_RS04050 [WP_000631567.1] or SAG0343_RS115030) or SAG0343_RS119975
   MetaNetX MNXR63965

10. Hydrolysis of Glycyl-L-asparagine, EC 3.4.11.23
   Glycyl-L-asparagine + H2O <-> L-asparagine + Glycine  (cytosol)
   Genes: (SAG0343_RS115030 or QOR44_RS04050 [WP_000631567.1]) or SAG0343_RS119975
   MetaNetX MNXR63971

11. Hydrolysis of Glycyl-L-aspartate, EC 3.4.11.23
   Glycyl-L-aspartate + H2O <-> L-aspartate + Glycine  (cytosol)
   Genes: (QOR44_RS04050 [WP_000631567.1] or SAG0343_RS115030) or SAG0343_RS119975
   MetaNetX MNXR63975

12. Hydrolysis of Glycyl-L-glutamine, EC 3.4.11.23
   Glycyl-L-glutamine + H2O <-> L-glutamine + Glycine  (cytosol)
   Genes: (SAG0343_RS115030 or QOR44_RS04050 [WP_000631567.1]) or SAG0343_RS119975
   MetaNetX MNXR63972

13. Hydrolysis of Glycyl-L-glutamate, EC 3.4.11.23
   Glycyl-L-glutamate + H2O <-> L-glutamate + Glycine  (cytosol)
   Genes: (SAG0343_RS115030 or QOR44_RS04050 [WP_000631567.1]) or SAG0343_RS119975
   MetaNetX MNXR63973

14. Hydrolysis of Glycylleucine, EC 3.4.11.2
   Glycylleucine + H2O <-> Glycine + L-leucine  (cytosol)
   Genes: (QOR44_RS04050 [WP_000631567.1] or SAG0343_RS115030) or SAG0343_RS119975
   MetaNetX MNXR100349

15. Hydrolysis of Glycylphenylalanine, EC 3.4.11.2
   Glycylphenylalanine + H2O <-> Glycine + L-phenylalanine  (cytosol)
   Genes: (SAG0343_RS115030 or QOR44_RS04050 [WP_000631567.1]) or SAG0343_RS119975
   MetaNetX MNXR100357

16. Hydrolysis of Prolylglycine, EC 3.4.13.18
   Glycylproline + H2O <-> Glycine + L-proline  (cytosol)
   Genes: (QOR44_RS04050 [WP_000631567.1] or SAG0343_RS115030) or SAG0343_RS119975
   MetaNetX MNXR100360

17. Hydrolysis of Glycyl-L-tyrosine, EC 3.4.11.23
   Glycyl-L-tyrosine + H2O <-> Glycine + L-tyrosine  (cytosol)
   Genes: (SAG0343_RS115030 or QOR44_RS04050 [WP_000631567.1]) or SAG0343_RS119975
   MetaNetX MNXR29607

18. Gly-Cys aminopeptidase
   Gly-Cys + H2O -> L-cysteine + Glycine  (cytosol)
   Genes: (QOR44_RS04050 [WP_000631567.1] or SAG0343_RS115030) or SAG0343_RS119975
   MetaNetX MNXR29604

Genes: QOR44_RS04050, SAG0343_RS115030, SAG0343_RS119975

Subsystem: Peptide metabolism